One subsystem of Gut microbiome atlas model msp_0923, a genome-scale metabolic model of Veillonella seminalis (metagenomic species pangenome msp_0923): 16 reactions.
The model file names no subsystems; reactions are grouped by the subsystem or pathway that their identifiers have in BiGG, VMH, KEGG or MetaCyc, so a group may be only a fragment of its pathway.

- 2 NAD + CoA + Mevalonic acid ⇌ 2 NADH + 2 H+ + HMG-CoA in the cytosol. (R)-Mevalonate:NAD+ oxidoreductase (CoA-acetylating) (EC 1.1.1.88), no gene assigned.
- ATP + 5-phosphomevalonate ⇌ ADP + 5-diphosphomevalonate in the cytosol. ATP:(R)-5-phosphomevalonate phosphotransferase (EC 2.7.4.2), no gene assigned.
- ATP + 5-diphosphomevalonate → ADP + Phosphate + CO2 + Isopentenyldiphosphate in the cytosol. ATP:(R)-5-diphosphomevalonate carboxy-lyase (dehydrating) (EC 4.1.1.33), no gene assigned.
- Isopentenyldiphosphate ⇌ DMAPP in the cytosol. Isopentenyl-diphosphate delta3-delta2-isomerase (EC 5.3.3.2), no gene assigned.
- Isopentenyldiphosphate + DMAPP → PPi + Geranyldiphosphate in the cytosol. Dimethylallyl-diphosphate:isopentenyl-diphosphate (EC 2.5.1.1, 2.5.1.10, 2.5.1.29), no gene assigned.
- Isopentenyldiphosphate + Geranyldiphosphate → PPi + Farnesyldiphosphate in the cytosol. Geranyl-diphosphate:isopentenyl-diphosphate geranyltrans-transferase (EC 2.5.1.1, 2.5.1.10, 2.5.1.29), no gene assigned.
- Isopentenyldiphosphate + Farnesyldiphosphate → PPi + Geranylgeranyl diphosphate in the cytosol. trans,trans-Farnesyl-diphosphate:isopentenyl-diphosphate (EC 2.5.1.29), no gene assigned.
- 7 Isopentenyldiphosphate + Farnesyldiphosphate → 7 PPi + all trans Decaprenyl diphosphate in the cytosol. decaprenyl synthase (EC 2.5.1.91), no gene assigned.
- 7 Isopentenyldiphosphate + trans,trans,cis-Geranylgeranyl diphosphate → 7 PPi + Bactoprenyl diphosphate in the cytosol. di-trans,poly-cis-Decaprenyl-diphosphate:isopentenyl-diphosphate (EC 2.5.1.31), no gene assigned.
- CTP + 2-C-methyl-D-erythritol4-phosphate ⇌ PPi + 4--cytidine5-diphospho-2-C-methyl-D-erythritol in the cytosol. CTP: 2-C-Methyl-D-erythritol 4-phosphate cytidylyltransferase (EC 2.7.7.60), no gene assigned.
- ATP + 4--cytidine5-diphospho-2-C-methyl-D-erythritol ⇌ ADP + 2-phospho-4--cytidine5-diphospho-2-C-methyl-D-erythritol in the cytosol. ATP: 4-(Cytidine 5'-diphospho)-2-C-methyl-D-erythritol (EC 2.7.1.148), no gene assigned.
- CMP + 2-C-methyl-D-erythritol2-4-cyclodiphosphate → 2-phospho-4--cytidine5-diphospho-2-C-methyl-D-erythritol in the cytosol. 2-Phospho-4-(cytidine 5'-diphospho)-2-C-methyl-D-erythritol (EC 4.6.1.12), no gene assigned.
- NADP + 2-C-methyl-D-erythritol4-phosphate ⇌ NADPH + H+ + 1-deoxy-D-xylulose5-phosphate in the cytosol. 1-Deoxy-D-xylulose-5-phosphate isomeroreductase (EC 1.1.1.267), no gene assigned.
- 2-C-methyl-D-erythritol2-4-cyclodiphosphate + 2 Reducedferredoxin ⇌ H2O + 1-Hydroxy-2-methyl-2-butenyl 4-diphosphate + 2 Oxidizedferredoxin in the cytosol. (E)-4-hydroxy-3-methylbut-2-en-1-yl-diphosphate:oxidized ferredoxinoxidoreductase (hydrating) (EC 1.17.7.1), no gene assigned.
- NADPH + H+ + 1-Hydroxy-2-methyl-2-butenyl 4-diphosphate → H2O + NADP + Isopentenyldiphosphate in the cytosol. isopentenyl-diphosphate:NAD(P)+ oxidoreductase (EC 1.17.1.2), no gene assigned.
- NADH + H+ + 1-Hydroxy-2-methyl-2-butenyl 4-diphosphate → H2O + NAD + DMAPP in the cytosol. 1-hydroxy-2-methyl-2-(E)-butenyl 4-diphosphate reductase (dmpp) (EC 1.17.1.2), no gene assigned.

Subsystem: Terpenoid backbone biosynthesis